Th1_SpecificModel_matlab (HelikarLab/COMO): Drug metabolism (part 5 of 6)
Organism: Homo sapiens
480 reactions and 27 genes.

307. Uptake of torasemide into enterocytes via antiport (TMDOATPtsc)
   Bicarbonate [cytoplasm] + Torasemide [extracellular] <-> Bicarbonate [extracellular] + Torasemide [cytoplasm]
   Note: antiport transport for uptake of torasemide has been assumed, since, OATP1B1 mediates hepatic uptake of torasemide in an antipor manner, in exchange of bicarbonate.

308. TMDitr
   Torasemide [cytoplasm] <-> Torasemide [endoplasmic_reticulum]

309. Hydroxylation of torasemide to torasemide-M3 in hepatocytes (TMDM3hr)
   H+ + NADPH + Oxygen + Torasemide -> H2O + NADP+ + Torasemide-M3  (endoplasmic_reticulum)
   Note: We demonstrate that CYP2C9 is solely responsible for torsemide tolyl methyihydroxylation in human liver microsomes. Torasemide undergoes extensive hepatic metabolism. Hydroxylation of the methyl group of the phenyl ring results in metabolite M1 which is further metabolised by oxidation to the carboxylic acid, metabolite M5. Renal excretion is the primary elimination pathway for the metabolite. In individuals with normal renal function, approximately 10% of the dose is excreted as M1 ; about 44% as M5, respectively. A parallel pathway to the formation of M1 is hydroxylation of the phenyl ring, 

310. TMDM3itr
   Torasemide-M3 [cytoplasm] <-> Torasemide-M3 [endoplasmic_reticulum]

311. Uptake of torasemide into hepatocytes via OAT1 (TMDOATthc)
   2-Oxoglutarate [cytoplasm] + Sodium [extracellular] + Torasemide [extracellular] <-> 2-Oxoglutarate [extracellular] + Sodium [cytoplasm] + Torasemide [cytoplasm]
   Genes: SLC22A6
   Note: OAT1 plays a major role in the renal secretion of preferentially hydrophilic organic anions such as endogenous metabolites, xenobiotics, ; drugs. Located on the basolateral side of the proximal tubule cells, it mediates the uptake of these compounds into the cells against a negative membrane potential ; in exchange for the Krebs cycle intermediate a-ketoglutarate. Consequently, it is held responsible for the nephrotoxicity of some substances like the endogenous uremic toxins, antiviral drugs, ; cephaloridines , as well as the mycotoxin ochratoxin A. Besides kidneys, OAT1 was also detected in o

312. Uptake of torasemide into enterocytes via diffusion (TMDtd)
   Torasemide [extracellular] <-> Torasemide [cytoplasm]
   Note: No specific intestinal transporter for Torasemide has been identified.

313. LSTNitr
   Losartan [cytoplasm] <-> Losartan [endoplasmic_reticulum]

314. Glucuronidation of losartan to losartan-M7/Losartan-N2-glucuronide in hepatocytes (LSTNM7hr), EC 2.4.1.17
   Losartan + Uridine-5'-Diphosphate-Glucuronate -> Losartan-N2-glucuronide / Losartan-M7 + Uridine Diphosphate  (endoplasmic_reticulum)
   Genes: (UGT1A1) or UGT1A3 or UGT1A4 or UGT1A7 or UGT1A8 or UGT1A9 or UGT1A10 or UGT2B7 or (UGT2B17)
   Note: Stearns et al compared the metabolism of losartan across different species. Human liver microsomes yieled 6 metabolites (i.e., M1, M2, M4, M5, M6, & M7). the amount of M7 was the highest. Alternatively, Alonen et al identified one more gluduronidated derivative, i.e., losartan-N1-glucuronide. Main glucuronidating enzymes detected in liver: UGT1A1, 1A3, 1A4, 1A7, 1A8, 1A9, 1A10, 2B7, & 2B17 (for N2-glucuronides).

315. LSTNM7itr
   Losartan-N2-glucuronide / Losartan-M7 [endoplasmic_reticulum] <-> Losartan-N2-glucuronide / Losartan-M7 [cytoplasm]

316. Uptake of Losartan-N2-glucuronide / Losartan-M7 into hepatocytes via diffusion (LSTNM7TDhc)
   Losartan-N2-glucuronide / Losartan-M7 [extracellular] <-> Losartan-N2-glucuronide / Losartan-M7 [cytoplasm]
   Note: diffusion reaction assumed due to lack of specific transport protein

317. Uptake of losartan via diffusion into enterocytes (LSTNtd)
   Losartan [extracellular] <-> Losartan [cytoplasm]
   Note: diffusion reaction has been assumed since no conclusive evidence of a specific transport protein exists. Pgp has been shown to act as an efflux transporter in CaCo2 cells for losartan alone but not for its active metabolite losartan-1374. No PEPT1-specific uptake of valsartan ; losartan was found in HeLa cells.

318. Efflux of losartan by P-gp from the enterocytes into lumen (LSTNtu), EC 3.6.3.44
   ATP [cytoplasm] + H2O [cytoplasm] + Losartan [cytoplasm] -> ADP [cytoplasm] + H+ [cytoplasm] + Losartan [extracellular] + Orthophosphate [cytoplasm]
   Genes: ABCB1
   Note: losartan is a P-gp substrate.

319. LSTN1GLUCitr
   Losartan-N1-glucuronide [cytoplasm] <-> Losartan-N1-glucuronide [endoplasmic_reticulum]

320. Efflux of Losartan-N1-glucuronide into hepatic vein (LSTN1GLUCtev)
   Losartan-N1-glucuronide [cytoplasm] <-> Losartan-N1-glucuronide [extracellular]
   Note: Other metabolites were detected in human liver microsomes, so possibly excretion pattern follows EXP-3174 (assumed).

321. LSTNM1itr
   Losartan-M1 [cytoplasm] <-> Losartan-M1 [endoplasmic_reticulum]

322. Efflux of Losartan-M1 into hepatic vein (LSTNM1tev)
   Losartan-M1 [cytoplasm] <-> Losartan-M1 [extracellular]
   Note: Other metabolites were detected in human liver microsomes, so possibly excretion pattern follows EXP-3174 (assumed).

323. LSTNM2itr
   Losartan-M2 [cytoplasm] <-> Losartan-M2 [endoplasmic_reticulum]

324. Efflux of Losartan-M2 into hepatic vein (LSTNM2tev)
   Losartan-M2 [cytoplasm] <-> Losartan-M2 [extracellular]
   Note: Other metabolites were detected in human liver microsomes, so possibly excretion pattern follows EXP-3174 (assumed).

325. Glucuronidation of losartan-M6 to losartan-M4 in hepatocytes (LSTNM4hr)
   Losartan-E3174/ losartan-M6 + Uridine-5'-Diphosphate-Glucuronate -> Losartan-M4 (glucuronide derivative) + Uridine Diphosphate  (endoplasmic_reticulum)
   Note: Stearns et al compared the metabolism of losartan across different species. Human liver microsomes yieled 6 metabolites (i.e., M1, M2, M4, M5, M6, & M7). the amount of M7 was the highest. Alternatively, Alonen et al identified one more gluduronidated derivative, i.e., losartan-N1-glucuronide. Main glucuronidating enzymes detected in liver: UGT1A1, 1A3, 1A4, 1A7, 1A8, 1A9, 1A10, 2B7, & 2B17 (for N2-glucuronides).

326. LSTNM4itr
   Losartan-M4 (glucuronide derivative) [cytoplasm] <-> Losartan-M4 (glucuronide derivative) [endoplasmic_reticulum]

327. Efflux of Losartan-M4 (glucuronide derivative) into hepatic vein (LSTNM4tev)
   Losartan-M4 (glucuronide derivative) [cytoplasm] <-> Losartan-M4 (glucuronide derivative) [extracellular]
   Note: Other metabolites were detected in human liver microsomes, so possibly excretion pattern follows EXP-3174 (assumed).

328. LSTNM5itr
   Losartan-M5 [cytoplasm] <-> Losartan-M5 [endoplasmic_reticulum]

329. Efflux of Losartan-M5 into hepatic vein (LSTNM5tev)
   Losartan-M5 [cytoplasm] <-> Losartan-M5 [extracellular]
   Note: Other metabolites were detected in human liver microsomes, so possibly excretion pattern follows EXP-3174 (assumed).

330. MHGLZitr
   Methyl-hydroxy-gliclazide [endoplasmic_reticulum] <-> Methyl-hydroxy-gliclazide [cytoplasm]

331. Excretion of Methyl-hydroxy-gliclazide into bile (MHGLZABCt)
   ATP [cytoplasm] + H2O [cytoplasm] + Methyl-hydroxy-gliclazide [cytoplasm] -> ADP [cytoplasm] + H+ [cytoplasm] + Methyl-hydroxy-gliclazide [extracellular] + Orthophosphate [cytoplasm]
   Note: Gliclazide is extensively metabolized by the liver; its metabolites are excreted in both urine (60-70%) ; feces (10-20%). Gliclazide undergoes extensive hepatic metabolic biotransformation to give seven inactive metabolites. These metabolites are excreted in urine ; feces.

332. Excretion of Methyl-hydroxy-gliclazide into hepatic vein (MHGLZtev)
   Methyl-hydroxy-gliclazide [cytoplasm] <-> Methyl-hydroxy-gliclazide [extracellular]
   Note: Major metabolites identified in urine for gliclazide: methyl-OH-gliclazide, ; carboxy-gliclazide (30%), 6-beta-OH gliclazide (11%), 7-alpha, ; beta-OH-gliclazide represents 1% ; 3% respectively, 6-alpha-OH-gliclazide & 4-beta-OH-gliclazide accounted to 2%, dehydro-gliclazide was a minor metabolite.

333. NDERSVitr
   N-desmethyl-rosuvastatin [cytoplasm] <-> N-desmethyl-rosuvastatin [endoplasmic_reticulum]

334. Efflux of N-desmethyl-rosuvastatin into bile (NDERSVteb)
   ATP [cytoplasm] + H2O [cytoplasm] + N-desmethyl-rosuvastatin [cytoplasm] -> ADP [cytoplasm] + H+ [cytoplasm] + N-desmethyl-rosuvastatin [extracellular] + Orthophosphate [cytoplasm]
   Genes: ABCG2
   Note: ABCG2 is rosuvastatin efflux transporter

335. NFDOHitr
   hydroxy metabolite of nifedipine [endoplasmic_reticulum] <-> hydroxy metabolite of nifedipine [cytoplasm]

336. Lactonization of hydroxy metabolite of nifedipine in hepatocytes (NFDLAChc)
   H+ + hydroxy metabolite of nifedipine <-> H2O + lactone form of nifedipine  (cytoplasm)
   Note: The most important site of oxidative drug metabolism of nifedipine is the hepatic cytochrome P-450 system, the activity of which can be altered by various factors. In vitro expriments suggested, CYP3A4 ; CYP3A5 both contribute to nifedipine biotransformation in human liver microsomes, with CYP3A5 being metabolically less active than CYP3A4 in general. Direct evidence of extensive trans-hepatic extraction of nifedipine in man has confirmed that the liver is the principal site of first pass metabolism.

337. Exit of lactone form of nifedipine into portal vein (NFDLACtep)
   lactone form of nifedipine [cytoplasm] <-> lactone form of nifedipine [extracellular]
   Note: no transporter has been identified

338. Exit of hydroxy metabolite of nifedipine into portal vein (NFDOHtep)
   hydroxy metabolite of nifedipine [cytoplasm] <-> hydroxy metabolite of nifedipine [extracellular]
   Note: no transporter has been identified

339. Uptake of nifedipine into enterocytes (NFDtd)
   Nifedipine [extracellular] <-> Nifedipine [cytoplasm]
   Note: Exact transport protein is not known, hence, difussion is assumed.

340. Oxidation of nifepine to nitropyridine metabolite in hepatocytes (NFDOXDhc)
   NADP+ + Nifedipine -> H+ + NADPH + Nitropyridine metabolite of nifedipine  (cytoplasm)
   Note: The most important site of oxidative drug metabolism of nifedipine is the hepatic cytochrome P-450 system, the activity of which can be altered by various factors. In vitro expriments suggested, CYP3A4 ; CYP3A5 both contribute to nifedipine biotransformation in human liver microsomes, with CYP3A5 being metabolically less active than CYP3A4 in general. Direct evidence of extensive trans-hepatic extraction of nifedipine in man has confirmed that the liver is the principal site of first pass metabolism.

341. NFDNPYitr
   Nitropyridine metabolite of nifedipine [cytoplasm] <-> Nitropyridine metabolite of nifedipine [endoplasmic_reticulum]

342. Exit of nitropyridine metabolite of nifedipine into portal vein (NFDNPYtep)
   Nitropyridine metabolite of nifedipine [cytoplasm] <-> Nitropyridine metabolite of nifedipine [extracellular]
   Note: no transporter has been identified

343. Release of oxypurinol into portal blood (OXYPtepv)
   H+ [cytoplasm] + oxypurinol [cytoplasm] <-> H+ [extracellular] + oxypurinol [extracellular]
   Note: release into the portal blood, same as allopurinol

344. PAPSitr
   3'-Phosphoadenylyl Sulfate [endoplasmic_reticulum] <-> 3'-Phosphoadenylyl Sulfate [cytoplasm]

345. Conjugation of cyclosporine with sulphate for excretion in hepatocytes (CSASULPhc)
   cyclosporine + 3'-Phosphoadenylyl Sulfate -> cyclosporine-sulphate + H+ + Adenosine 3,5-Bismonophosphate  (cytoplasm)
   Note: Two phase II metabolites of cyclosporin have been described: a sulfate conjugate ; a glucuronide. The sulfate conjugate has been found in high concentrations in bile ; plasma of cyclosporin treated patients. The glucuronidated metabolite was isolated from human bile. One proton added to product side for element & charge balance.

346. Efflux of cyclosporine-sulphate into bile (CSASULPteb)
   ATP [cytoplasm] + cyclosporine-sulphate [cytoplasm] + H2O [cytoplasm] -> ADP [cytoplasm] + cyclosporine-sulphate [extracellular] + H+ [cytoplasm] + Orthophosphate [cytoplasm]
   Evidence: PMID 9626758
   Note: No transport protein has been identified. Hepatic ABCB1 transporter is inhibited by cyclosporine. In rat studies,  Cyclosporine A entered hepatocytes by passive diffusion ; was secreted by p-glycoprotein (PMID: 9626758).

347. Efflux of cyclosporine-sulphate into hepatic vein (CSASULPtev)
   cyclosporine-sulphate [cytoplasm] <-> cyclosporine-sulphate [extracellular]
   Evidence: PMID 9626758
   Note: No transport protein has been identified. Hepatic ABCB1 transporter is inhibited by cyclosporine. In rat studies,  Cyclosporine A entered hepatocytes by passive diffusion ; was secreted by p-glycoprotein (PMID: 9626758).

348. Efflux of pitavastatin by BCRP from the enterocytes into lumen (PTVSTATPtu)
   ATP [cytoplasm] + H2O [cytoplasm] + pitavastatin [cytoplasm] -> ADP [cytoplasm] + H+ [cytoplasm] + Orthophosphate [cytoplasm] + pitavastatin [extracellular]
   Genes: ABCG2
   Note: Pitavastatin is a BCRP substrate.

349. Efflux of pitavastatin from enterocytes into portal blood (PTVSTtep)
   pitavastatin [cytoplasm] <-> pitavastatin [extracellular]
   Note: Among clinically available statins, pravastatin ; rosuvastatin, have been categorized as hydrophilic statins; other statins are lipophilic. Pitavastatin is lipophilic, hence, diffusion reaction is added.

350. PTVSTitr
   pitavastatin [cytoplasm] <-> pitavastatin [endoplasmic_reticulum]

351. Glucuronidation of pitavastatin in hepatocytes (PTVSTGLUChc), EC 2.4.1.17
   pitavastatin + 2 Uridine-5'-Diphosphate-Glucuronate -> pitavastatin-glucuronide + 2 Uridine Diphosphate  (endoplasmic_reticulum)
   Genes: (UGT1A1) or UGT1A3 or UGT2B7 or UGT1A4 or (UGT1A6)
   Note: The formation of acyl glucuronides is a major metabolic pathway for many compounds containing a carboxylic acid (Faed 1984). These acyl glucuronides can undergo hydrolysis ; are capable of reacting with protein nucleophiles to form covalent adducts (Ding et al. 1995). On the other h;, the characteristic migration of the acyl group, which occurs in ester-type glucuronides, was not observed in the metabolism of pitavastatin (Kojima et al. 1999a). These findings implied that the elimination of pitavastatin acyl glucuronides to its lactone form was rapid, indicating the covalent adducts might be n

352. Spontaneous conversion of glucuronide to lactone form of pitavastatin in hepatocytes (PTVSTLAChc)
   pitavastatin-glucuronide -> 2 D-Glucuronate + pitavastatin-lactone  (endoplasmic_reticulum)
   Note: The formation of acyl glucuronides is a major metabolic pathway for many compounds containing a carboxylic acid (Faed 1984). These acyl glucuronides can undergo hydrolysis ; are capable of reacting with protein nucleophiles to form covalent adducts (Ding et al. 1995). On the other h;, the characteristic migration of the acyl group, which occurs in ester-type glucuronides, was not observed in the metabolism of pitavastatin (Kojima et al. 1999a). These findings implied that the elimination of pitavastatin acyl glucuronides to its lactone form was rapid, indicating the covalent adducts might be n

353. Hydrolysis of latone to free acid form of pitavastatin in hepatocytes (PTVSThc), EC 3.1.1.2
   2 H2O + pitavastatin-lactone -> 2 H+ + pitavastatin  (endoplasmic_reticulum)
   Genes: PON3
   Note: The formation of acyl glucuronides is a major metabolic pathway for many compounds containing a carboxylic acid (Faed 1984). These acyl glucuronides can undergo hydrolysis ; are capable of reacting with protein nucleophiles to form covalent adducts (Ding et al. 1995). On the other h;, the characteristic migration of the acyl group, which occurs in ester-type glucuronides, was not observed in the metabolism of pitavastatin (Kojima et al. 1999a). These findings implied that the elimination of pitavastatin acyl glucuronides to its lactone form was rapid, indicating the covalent adducts might be n

354. PTVSTLACitr
   pitavastatin-lactone [endoplasmic_reticulum] <-> pitavastatin-lactone [cytoplasm]

355. Exit of pravastatin-lactone into hepatic vein (PTVSTLACtev)
   pitavastatin-lactone [cytoplasm] <-> pitavastatin-lactone [extracellular]
   Note: Following a single oral dose of pitavastatin, a mean of 15% (parent compound ; metabolites) of the dose was excreted in the urine, ; a mean of 79% of the dose was excreted in the faeces. The lactone form of pitavastatin, which can be reversibly converted to the parent drug, is found as a major metabolite in plasma following oral administration in animals ; human (Fujino et al. 1999b, Kojima et al. 1999b). This suggests that pitavastatin ; pitavastatin lactone coexist at equilibrium in blood after administration of the drug.

356. PTVSTM13itr
   pitavastatin-M13 [endoplasmic_reticulum] <-> pitavastatin-M13 [cytoplasm]

357. PTVSTM13te
   pitavastatin-M13 [cytoplasm] <-> pitavastatin-M13 [extracellular]

358. Efflux of pitavastatin-M3 into bile (PTVSTM3eb)
   ATP [cytoplasm] + H2O [cytoplasm] + pitavastatin-M3 [cytoplasm] -> ADP [cytoplasm] + H+ [cytoplasm] + Orthophosphate [cytoplasm] + pitavastatin-M3 [extracellular]
   Genes: ABCG2
   Note: ABCG2 involved in efflux of pitavastatin from enterocytes (basolateral side) & hepatocytes (canalicular membrane).

359. PTVSTM3itr
   pitavastatin-M3 [cytoplasm] <-> pitavastatin-M3 [endoplasmic_reticulum]

360. RSVLACitr
   rosuvastatin-5S-lactone [cytoplasm] <-> rosuvastatin-5S-lactone [endoplasmic_reticulum]

361. Efflux of rosuvastatin-5S-lactone into bile (RSVLACteb)
   ATP [cytoplasm] + H2O [cytoplasm] + rosuvastatin-5S-lactone [cytoplasm] -> ADP [cytoplasm] + H+ [cytoplasm] + Orthophosphate [cytoplasm] + rosuvastatin-5S-lactone [extracellular]
   Genes: ABCG2
   Note: ABCG2 is rosuvastatin efflux transporter

362. Conversion of lactone to open acid form of rosuvastatin (RSVSPONhc), EC 3.1.1.81
   2 H2O + rosuvastatin-5S-lactone -> 2 H+ + rosuvastatin  (cytoplasm)
   Genes: PON3
   Note: Metabolites of rosuvastatin were, however, present in the circulation in this trial, ; 2 metabolites of rosuvastatin were identified in excreta: rosuvastatin-5S-lactone ; N-desmethyl rosuvastatin. The pharmacokinetic variables of rosuvastatin-5S-lactonean inactive metabolite of rosuvastatinhave been assessed in previous trials of rosuvastatin. Glucuronidation is an important intermediate step in formation of lactone forms of the statins.

363. Efflux of rosuvastatin by BCRP from the enterocytes into lumen (RSVATPtu)
   ATP [cytoplasm] + H2O [cytoplasm] + rosuvastatin [cytoplasm] -> ADP [cytoplasm] + H+ [cytoplasm] + Orthophosphate [cytoplasm] + rosuvastatin [extracellular]
   Genes: ABCG2
   Note: Rosuvastatin is a BCRP substrate.

364. Exit of rosuvastatin into hepatic vein (RSVtev)
   rosuvastatin [cytoplasm] <-> rosuvastatin [extracellular]
   Note: after oral administration, 90% recovered in feces unchanged ; 10% in urine. Elimination of rosuvastatin appears to be primarily via the liver; nonrenal, assumed hepatic clearance represents >70% of total plasma clearance. Nonetheless, the HPLC metabolite profiles in excreta in this trial indicated that most of the rosuvastatin dose was excreted unchanged, suggesting that metabolism is a minor route of clearance. This agrees with the results of in vitro studies indicating that rosuvastatin is not metabolized by human hepatic microsomes ; is only slowly metabolized by human hepatocytes.

365. RSVitr
   rosuvastatin [cytoplasm] <-> rosuvastatin [endoplasmic_reticulum]

366. Glucuronidation of rosuvastatin in hepatocytes (RSVGLUChc)
   rosuvastatin + 2 Uridine-5'-Diphosphate-Glucuronate -> rosuvastatin-glucuronide + 2 Uridine Diphosphate  (endoplasmic_reticulum)
   Note: Metabolites of rosuvastatin were, however, present in the circulation in this trial, ; 2 metabolites of rosuvastatin were identified in excreta: rosuvastatin-5S-lactone ; N-desmethyl rosuvastatin. The pharmacokinetic variables of rosuvastatin-5S-lactonean inactive metabolite of rosuvastatinhave been assessed in previous trials of rosuvastatin. Glucuronidation is an important intermediate step in formation of lactone forms of the statins.

367. Beta-glucuronidase of rosuvastatin-glucuronide in hepatocytes (RSVhc)
   2 H2O + rosuvastatin-glucuronide -> 2 D-Glucuronate + 2 H+ + rosuvastatin  (endoplasmic_reticulum)
   Note: Metabolites of rosuvastatin were, however, present in the circulation in this trial, ; 2 metabolites of rosuvastatin were identified in excreta: rosuvastatin-5S-lactone ; N-desmethyl rosuvastatin. The pharmacokinetic variables of rosuvastatin-5S-lactonean inactive metabolite of rosuvastatinhave been assessed in previous trials of rosuvastatin. Glucuronidation is an important intermediate step in formation of lactone forms of the statins. 2 protons added to product side for element & charge balance.

368. Spontaneous conversion to rosuvastatin-5S-lactone in hepatocytes (RSVLAChv)
   rosuvastatin-glucuronide -> 2 D-Glucuronate + rosuvastatin-5S-lactone  (endoplasmic_reticulum)
   Note: Metabolites of rosuvastatin were, however, present in the circulation in this trial, ; 2 metabolites of rosuvastatin were identified in excreta: rosuvastatin-5S-lactone ; N-desmethyl rosuvastatin. The pharmacokinetic variables of rosuvastatin-5S-lactonean inactive metabolite of rosuvastatinhave been assessed in previous trials of rosuvastatin. Glucuronidation is an important intermediate step in formation of lactone forms of the statins.

369. Threo isomer formation of fluvastatin (THRFVShc)
   fluvastatin -> threo-isomer of fluvastain  (cytoplasm)
   Note: enzyme not known. Detected in plasma, in very minor proportions, at later time periods.

370. Exit of threo-isomer of fluvastain into hepatic vein for excretion in urine (THRFVStev)
   threo-isomer of fluvastain [cytoplasm] <-> threo-isomer of fluvastain [extracellular]
   Note: Minor amounts of the conjugates of 5- ; 6-hydroxy-fluvastatin as well as the 4,5pentanoic acid derivative, the threo-isomer ; the trans-lactone of fluvastatin were detected in plasma.

371. TMDM1itr
   Torasemide-M1 [endoplasmic_reticulum] <-> Torasemide-M1 [cytoplasm]

372. TMDM5itr
   Torasemide-M5 [cytoplasm] <-> Torasemide-M5 [endoplasmic_reticulum]

373. TRIPVSitr
   triol metabolite of pravastatin [endoplasmic_reticulum] <-> triol metabolite of pravastatin [cytoplasm]

374. Efflux of triol metabolite of pravastatin into bile (TRIPVSteb)
   ATP [cytoplasm] + H2O [cytoplasm] + triol metabolite of pravastatin [cytoplasm] -> ADP [cytoplasm] + H+ [cytoplasm] + Orthophosphate [cytoplasm] + triol metabolite of pravastatin [extracellular]
   Genes: (ABCC2) or ABCG2 or (ABCB11)
   Note: in contrast to the transporters for exit into hepatic vein not being identified, biliary transporters has been characterized. MRP2, BCRP & BSEP are involved in pravastatin & its metabolites transport into bile.

375. Exit of triol metabolite of pravastatin into hepatic vein (TRIPVStev)
   triol metabolite of pravastatin [cytoplasm] <-> triol metabolite of pravastatin [extracellular]
   Note: 12 different pravastatin metabolites has been detected in urine in case of humans, after oral administration of pravastatin. However, for this statin, both urine ; biliary excretion exists. Additionally, pravastatin undergoes extensive enterohepatic circulation, when exit is through biliary route.

376. Efflux of thiomethyl-sulphoxide-acetaminophen-glucuronide into hepatic vein (TSACGLUCtev)
   ATP [cytoplasm] + H2O [cytoplasm] + thiomethyl-sulphoxide-acetaminophen-glucuronide [cytoplasm] -> ADP [cytoplasm] + H+ [cytoplasm] + Orthophosphate [cytoplasm] + thiomethyl-sulphoxide-acetaminophen-glucuronide [extracellular]
   Note: The urinary metabolites after a therapeutic dose of paracetamol were identified as free paracetamol, paracetamol sulphate, 3-hydroxy-paracetamol-3-sulphate, 3-methoxy-paracetamol sulphate, paracetamol glucuronide, 3-methoxy-paracetamol glucuronide, paracetamol 3-cysteine conjugate ; paracetamol 3-mercapturate.

377. UDPRIBc
   H2O + NAD+ + Uridine-5'-Diphosphate-Glucuronate -> CO2 + NADH + udp-ribose  (cytoplasm)

378. Conjugation of oxypurinol to oxypurinol-1-riboside (OXYP1CONJ)
   oxypurinol + udp-ribose -> H+ + oxypurinol-1-riboside + Uridine Diphosphate  (cytoplasm)
   Note: conjugation with ribose, via participation of udp-ribose, occurs non-enzymatically. One proton added to product side for element & charge balance.

379. Release of oxypurinol-1-riboside into hepatic vein (OXYPR1tehv)
   oxypurinol-1-riboside [cytoplasm] <-> oxypurinol-1-riboside [extracellular]
   Note: no gene identified for this transport. However, the ribosides of allopurinol ; oxypurinol, are excreted in urine ;, like oxypurinol, they should accumulate in patients with renal failure. There are, however, no data on the CLR values of the ribosides.

380. Conjugation of oxypurinol to oxypurinol-7-riboside (OXYP2CONJ)
   oxypurinol + udp-ribose -> H+ + oxypurinol-7-riboside + Uridine Diphosphate  (cytoplasm)
   Note: conjugation with ribose, via participation of udp-ribose, occurs non-enzymatically. One proton added to product side for element & charge balance.

381. Release of oxypurinol-7-riboside into hepatic vein (OXYPR7tehv)
   oxypurinol-7-riboside [cytoplasm] <-> oxypurinol-7-riboside [extracellular]
   Note: no gene identified for this transport. However, the ribosides of allopurinol ; oxypurinol, are excreted in urine ;, like oxypurinol, they should accumulate in patients with renal failure. There are, however, no data on the CLR values of the ribosides.

382. Isomerization of pravastatin to 3-alpha-iso-pravastatin in hepatocytes (3ISPVShc)
   pravastatin -> 3-alpha-iso-pravastatin  (cytoplasm)
   Note: 70% of the radioactivity in pooled human urine samples was attributed to the parent drug (Singhvi et al., 1990). 3alpha-Iso-pravastatin ; 6-epi-pravastatin had the highest concentrations of all metabolites in urine (Everett et al., 1991). Non-CYP-dependent pathways for formation of the major pravastatin metabolite 3alpha-iso-pravastatin have been described.

383. Excretion of 4-beta-OH-gliclazide into bile (4BHGLZABCt)
   4-beta-OH-gliclazide [cytoplasm] + ATP [cytoplasm] + H2O [cytoplasm] -> 4-beta-OH-gliclazide [extracellular] + ADP [cytoplasm] + H+ [cytoplasm] + Orthophosphate [cytoplasm]
   Note: Gliclazide is extensively metabolized by the liver; its metabolites are excreted in both urine (60-70%) ; feces (10-20%). Gliclazide undergoes extensive hepatic metabolic biotransformation to give seven inactive metabolites. These metabolites are excreted in urine ; feces.

384. Excretion of 4-beta-OH-gliclazide into hepatic vein (4BHGLZtev)
   4-beta-OH-gliclazide [cytoplasm] <-> 4-beta-OH-gliclazide [extracellular]
   Note: Major metabolites identified in urine for gliclazide: methyl-OH-gliclazide, ; carboxy-gliclazide (30%), 6-beta-OH gliclazide (11%), 7-alpha, ; beta-OH-gliclazide represents 1% ; 3% respectively, 6-alpha-OH-gliclazide & 4-beta-OH-gliclazide accounted to 2%, dehydro-gliclazide was a minor metabolite.

385. Oxidation of gliclazide to 4-beta-OH-gliclazide in hepatocytes (4BHGLZhr)
   Gliclazide + H+ + NADPH + Oxygen -> 4-beta-OH-gliclazide + H2O + NADP+  (endoplasmic_reticulum)
   Note: Gliclazide is extensively metabolized in the liver (Davis et al., 2000) to at least eight identified metabolites (Oida et al., 1985; Campbell et al., 1991; Taylor et al., 1996). Tolylmethyl hydroxylation (to form methyl-hydroxy-gliclazide) followed by oxidation to the corresponding carboxylic acid (to form carboxygliclazide) is the major metabolic pathway of gliclazide. Gliclazide is extensively metabolised to at least 8 identified metabolites by three major metabolic routes: (a) oxidation of the tolyl group to carboxylic acid; (b) hydroxylation of the azabicyclo-octyl moiety; ; (c) glucuronid

386. 4BHGLZitr
   4-beta-OH-gliclazide [endoplasmic_reticulum] <-> 4-beta-OH-gliclazide [cytoplasm]

387. Excretion of 6-alpha-OH-gliclazide into bile (6AHGLZABCt)
   6-alpha-OH-gliclazide [cytoplasm] + ATP [cytoplasm] + H2O [cytoplasm] -> 6-alpha-OH-gliclazide [extracellular] + ADP [cytoplasm] + H+ [cytoplasm] + Orthophosphate [cytoplasm]
   Note: Gliclazide is extensively metabolized by the liver; its metabolites are excreted in both urine (60-70%) ; feces (10-20%). Gliclazide undergoes extensive hepatic metabolic biotransformation to give seven inactive metabolites. These metabolites are excreted in urine ; feces.

388. Excretion of 6-alpha-OH-gliclazide into hepatic vein (6AHGLZtev)
   6-alpha-OH-gliclazide [cytoplasm] <-> 6-alpha-OH-gliclazide [extracellular]
   Note: Major metabolites identified in urine for gliclazide: methyl-OH-gliclazide, ; carboxy-gliclazide (30%), 6-beta-OH gliclazide (11%), 7-alpha, ; beta-OH-gliclazide represents 1% ; 3% respectively, 6-alpha-OH-gliclazide & 4-beta-OH-gliclazide accounted to 2%, dehydro-gliclazide was a minor metabolite.

389. Oxidation of gliclazide to 6-alpha-OH-gliclazide in hepatocytes (6AHGLZhr)
   Gliclazide + H+ + NADPH + Oxygen -> 6-alpha-OH-gliclazide + H2O + NADP+  (endoplasmic_reticulum)
   Note: Gliclazide is extensively metabolized in the liver (Davis et al., 2000) to at least eight identified metabolites (Oida et al., 1985; Campbell et al., 1991; Taylor et al., 1996). Tolylmethyl hydroxylation (to form methyl-hydroxy-gliclazide) followed by oxidation to the corresponding carboxylic acid (to form carboxygliclazide) is the major metabolic pathway of gliclazide. Gliclazide is extensively metabolised to at least 8 identified metabolites by three major metabolic routes: (a) oxidation of the tolyl group to carboxylic acid; (b) hydroxylation of the azabicyclo-octyl moiety; ; (c) glucuronid

390. 6AHGLZitr
   6-alpha-OH-gliclazide [endoplasmic_reticulum] <-> 6-alpha-OH-gliclazide [cytoplasm]

391. Efflux of 6-epipravastatin into bile (6EPSteb)
   6-epipravastatin [cytoplasm] + ATP [cytoplasm] + H2O [cytoplasm] -> 6-epipravastatin [extracellular] + ADP [cytoplasm] + H+ [cytoplasm] + Orthophosphate [cytoplasm]
   Genes: (ABCC2) or ABCG2 or (ABCB11)
   Note: in contrast to the transporters for exit into hepatic vein not being identified, biliary transporters has been characterized. MRP2, BCRP & BSEP are involved in pravastatin & its metabolites transport into bile.

392. 6-epi-pravastatin exit into portal blood (6EPVStep)
   6-epipravastatin [cytoplasm] <-> 6-epipravastatin [extracellular]
   Note: transporter not identified, based on physiological evidence

393. Isomerization of pravastatin to 6-epi-pravastatin in hepatocytes (6EPVShc)
   pravastatin -> 6-epipravastatin  (cytoplasm)
   Note: 70% of the radioactivity in pooled human urine samples was attributed to the parent drug (Singhvi et al., 1990). 3alpha-Iso-pravastatin ; 6-epi-pravastatin had the highest concentrations of all metabolites in urine (Everett et al., 1991). Non-CYP-dependent pathways for formation of the major pravastatin metabolite 3alpha-iso-pravastatin have been described.

394. Excretion of 7-alpha-OH-gliclazide into bile (7AHGLZABCt)
   7-alpha-OH-gliclazide [cytoplasm] + ATP [cytoplasm] + H2O [cytoplasm] -> 7-alpha-OH-gliclazide [extracellular] + ADP [cytoplasm] + H+ [cytoplasm] + Orthophosphate [cytoplasm]
   Note: Gliclazide is extensively metabolized by the liver; its metabolites are excreted in both urine (60-70%) ; feces (10-20%). Gliclazide undergoes extensive hepatic metabolic biotransformation to give seven inactive metabolites. These metabolites are excreted in urine ; feces.

395. Excretion of 7-alpha-OH-gliclazide into hepatic vein (7AHGLZtev)
   7-alpha-OH-gliclazide [cytoplasm] <-> 7-alpha-OH-gliclazide [extracellular]
   Note: Major metabolites identified in urine for gliclazide: methyl-OH-gliclazide, ; carboxy-gliclazide (30%), 6-beta-OH gliclazide (11%), 7-alpha, ; beta-OH-gliclazide represents 1% ; 3% respectively, 6-alpha-OH-gliclazide & 4-beta-OH-gliclazide accounted to 2%, dehydro-gliclazide was a minor metabolite.